AGORA2 Campylobacter jejuni subsp jejuni LMG 23218: Lysine metabolism
Organism: Campylobacter jejuni subsp jejuni LMG 23218
15 reactions and 22 genes.

reaction | equation | compartment | EC | gene rule | PMID
Lysine biosynthesis AAA pathway 2/AcetylCoA to Lysine | N2-Acetyl-L-aminoadipyl-delta-phosphate + NADPH => N2-Acetyl-L-aminoadipate semialdehyde + NADP+ + phosphate | cytosol | - | CJE102_RS06835 or WP_002868665.1 | -
Acetyl-L,L-diaminopimelate aminotransferase | 2-Oxoglutarate + N6-Acetyl-LL-2,6-diaminoheptanedioate <=> N Acetyl L 2 amino 6 oxopimelate + L-glutamate | cytosol | 2.6.1.- | 889240.3.1300.peg or 889240.3.319.peg | -
N6-(L-1,3-Dicarboxypropyl)-L-lysine:NAD+ oxidoreductase | H2O + NAD+ + L-saccharopinate(1-) <=> L-allysine + L-glutamate + H+ + NADH | cytosol | - | WP_002852026.1 | -
succinyldiaminopimelate transaminase | 2-Oxoglutarate + N-Succinyl-LL-2,6-diaminoheptanedioate <=> L-glutamate + N-Succinyl-2-L-amino-6-oxoheptanedioate | cytosol | 2.6.1.17 | 889240.3.563_8.peg | -
N2-(D-1-carboxylethyl)-L-lysine:NADP+ oxidoreductase (L-lysine-forming) | H2O + Lysopine + NADP+ <=> H+ + L-lysine + NADPH + Pyruvate | cytosol | - | CJE102_RS06580 or WP_002859150.1 | -
lysine decarboxylase | H+ + L-lysine => 1,5-Diaminopentane + CO2 | cytosol | 4.1.1.18 | CJE102_RS00665 or WP_032595382.1 | -
4-hydroxy-tetrahydrodipicolinate synthase | L-Aspartate 4-semialdehyde + Pyruvate <=> 4-hydroxy-tetrahydrodipicolinate + H2O + H+ | cytosol | - | 889240.3.263.peg or 889240.3.49.peg | -
4-hydroxy-tetrahydrodipicolinate reductase | 4-hydroxy-tetrahydrodipicolinate + H+ + NADH <=> H2O + NAD+ + 2,3,4,5-Tetrahydrodipicolinate | cytosol | - | 889240.3.590.peg | -
tetrahydrodipicolinate succinylase | H2O + Succinyl-CoA + 2,3,4,5-Tetrahydrodipicolinate => CoA + N-Succinyl-2-L-amino-6-oxoheptanedioate | cytosol | 2.3.1.117 | 889240.3.1676.peg | -
D-2,6-Diaminohexanoic acid 5,6-aminomutase | D-lysine <=> 2,5-Diaminohexanoate | cytosol | - | WP_002871819.1 | -
N-acetyl-L,L-diaminopimelate deacetylase | H2O + N6-Acetyl-LL-2,6-diaminoheptanedioate <=> LL-2,6-Diaminoheptanedioate + Acetate | cytosol | 3.5.1.47 | 889240.3.1584_17.peg | -
diaminopimelate epimerase | LL-2,6-Diaminoheptanedioate <=> meso-2,6-Diaminoheptanedioate | cytosol | 5.1.1.7 | CJE102_RS00900 or WP_002872139.1 | -
diaminopimelate decarboxylase | meso-2,6-Diaminoheptanedioate + H+ => CO2 + L-lysine | cytosol | 4.1.1.20 | WP_002854538.1 or CJE102_RS02725 | -
succinyl-diaminopimelate desuccinylase | H2O + N-Succinyl-LL-2,6-diaminoheptanedioate => LL-2,6-Diaminoheptanedioate + Succinate | cytosol | 3.5.1.18 | 889240.3.382.peg | -
rxn01421 | 2-oxoadipate(2-) + NAD+ + Ammonium <=> 2-aminomuconate(2-) + H2O + H+ + NADH | cytosol | - | WP_002871854.1 | -

Genes: 889240.3.590.peg, 889240.3.263.peg, 889240.3.49.peg, CJE102_RS06835, WP_002868665.1, 889240.3.1300.peg, 889240.3.319.peg, CJE102_RS06580, WP_002859150.1, WP_002871819.1, 889240.3.1584_17.peg, WP_002854538.1, CJE102_RS02725, CJE102_RS00900, WP_002872139.1, CJE102_RS00665, WP_032595382.1, WP_002852026.1, 889240.3.382.peg, 889240.3.563_8.peg, 889240.3.1676.peg, WP_002871854.1